biomass (sysbiolux/ISB705MetabolicNetworkModeling): Oxidative phosphorylation (part 1 of 3)
Organism: Homo sapiens
9 reactions and 99 genes.

- Water + Pyrophosphate -> Hydrogen Ion + 2 Phosphate in the mitochondrion. Inorganic Diphosphatase (EC 3.6.1.1), encoded by PPA2 or PPA2 or PPA2 or PPA2. KEGG R00004; MetaNetX MNXR100808.
- 2 Hydrogen Ion [mitochondrion] + QH2 [mitochondrion] + 2 Ferricytochrome C [mitochondrion] -> Ubiquinone-1 [mitochondrion] + 2 Ferrocytochrome C [mitochondrion] + 4 Hydrogen Ion [mitochondrial intermembrane space]. "Ubiquinol-6 Cytochrome C Reductase, Complex Iii", encoded by (UQCRC1 and UQCRH and MT-CYB and UQCR10 and UQCR11 and UQCRC2 and UQCRFS1 and CYC1 and UQCRQ and UQCRB) or (UQCRC1 and UQCRH and MT-CYB and UQCR10 and UQCR11 and UQCRC2 and CYC1 and UQCRFS1 and UQCRQ and UQCRB).
- Oxygen [mitochondrion] + 7.92 Hydrogen Ion [mitochondrion] + 4 Ferrocytochrome C [mitochondrion] -> 1.96 Water [mitochondrion] + 0.02 Superoxide [mitochondrion] + 4 Ferricytochrome C [mitochondrion] + 4 Hydrogen Ion [mitochondrial intermembrane space]. "Cytochrome C Oxidase, Mitochondrial Complex Iv", encoded by COX8A and COX7A2 and COX5B and COX4I1 and COX8C and COX7A2L and COX7C and MT-CO1 and COX7B and COX6A2 and COX6C and MT-CO2 and COX5A and COX6B2 and MT-CO3 and COX7B2 and COX7A1 and COX6B1 and COX4I2 and COX6A1.
- ADP [mitochondrion] + Phosphate [mitochondrion] + 4 Hydrogen Ion [mitochondrial intermembrane space] -> 3 Hydrogen Ion [mitochondrion] + Water [mitochondrion] + Adenosine triphosphate [mitochondrion]. ATP Synthase (Four Protons for One ATP) (EC 3.6.3.14), encoded by ((ATP5F1D and ATP5F1A and ATP5F1B and ATP5F1C and ATP5F1E) or (ATP5F1A and ATP5F1D and ATP5F1E and ATP5F1B and ATP5F1C) or (ATP5F1D and ATP5F1C and ATP5F1A and ATP5F1E and ATP5F1B) or (ATP5F1A and ATP5F1D and ATP5F1B and ATP5F1C and ATP5F1E) or (ATP5F1D and ATP5F1A and ATP5F1E and ATP5F1B and ATP5F1C) or (ATP5F1D and ATP5F1A and ATP5F1B and ATP5F1C and ATP5F1E) or (ATP5F1D and ATP5F1A and ATP5F1E and ATP5F1B and ATP5F1C) or (ATP5F1D and ATP5F1A and ATP5F1C and ATP5F1B and ATP5F1E) or (ATP5F1A and ATP5F1C and ATP5F1D and ATP5F1B and ATP5F1E) or (ATP5F1D and ATP5F1A and ATP5F1B and ATP5F1C and ATP5F1E) or (ATP5F1D and ATP5F1E and ATP5F1B and ATP5F1C and ATP5F1A) or (ATP5F1D and ATP5F1B and ATP5F1C and ATP5F1A and ATP5F1E) or (ATP5F1D and ATP5F1C and ATP5F1B and ATP5F1A and ATP5F1E) or (ATP5F1C and ATP5F1D and ATP5F1E and ATP5F1B and ATP5F1A) or (ATP5F1D and ATP5F1A and ATP5F1C and ATP5F1E and ATP5F1B) or (ATP5F1D and ATP5F1A and ATP5F1E and ATP5F1B and ATP5F1C) or (ATP5F1D and ATP5F1C and ATP5F1A and ATP5F1B and ATP5F1E) or (ATP5F1D and ATP5F1B and ATP5F1C and ATP5F1A and ATP5F1E) or (ATP5F1C and ATP5F1D and ATP5F1B and ATP5F1A and ATP5F1E) or (ATP5F1D and ATP5F1E and ATP5F1B and ATP5F1C and ATP5F1A) or (ATP5F1C and ATP5F1D and ATP5F1A and ATP5F1B and ATP5F1E) or (ATP5F1D and ATP5F1C and ATP5F1E and ATP5F1B and ATP5F1A) or (ATP5F1A and ATP5F1C and ATP5F1D and ATP5F1E and ATP5F1B) or (ATP5F1C and ATP5F1D and ATP5F1A and ATP5F1E and ATP5F1B)) and ((ATP5MG and NSF and ATP5PD and ATP5MF and ATP5PF and ATP5MC1 and ATP5ME and ATP5PB) or (ATP5MC3 and NSF and ATP5PB and ATP5PD and ATP5ME and ATP5MG and ATP5MF and ATP5PF) or (NSF and ATP5PB and ATP5PD and ATP5ME and ATP5MG and ATP5MC2 and ATP5MF and ATP5PF) or (ATP5MG and NSF and ATP5PD and ATP5PF and ATP5MF and ATP5MC3 and ATP5ME and ATP5PB) or (NSF and ATP5PB and ATP5PD and ATP5MC1 and ATP5ME and ATP5MG and ATP5MF and ATP5PF) or (ATP5MC3 and NSF and ATP5MF and ATP5PB and ATP5PD and ATP5ME and ATP5MG and ATP5PF) or (ATP5MG and NSF and ATP5PD and ATP5MF and ATP5PF and ATP5PB and ATP5MC3 and ATP5ME) or (ATP5MC3 and ATP5MG and NSF and ATP5PD and ATP5PB and ATP5MF and ATP5PF and ATP5ME) or (ATP5MG and NSF and ATP5PD and ATP5PB and ATP5PF and ATP5MF and ATP5MC3 and ATP5ME) or (NSF and ATP5MF and ATP5PD and ATP5PF and ATP5MC1 and ATP5ME and ATP5PB and ATP5MG) or (ATP5MG and ATP5MC2 and NSF and ATP5PD and ATP5PF and ATP5MF and ATP5ME and ATP5PB) or (ATP5MG and NSF and ATP5PD and ATP5MF and ATP5PB and ATP5PF and ATP5MC3 and ATP5ME) or (ATP5MG and NSF and ATP5MC1 and ATP5MF and ATP5PB and ATP5PD and ATP5PF and ATP5ME) or (ATP5MG and NSF and ATP5PD and ATP5MF and ATP5MC3 and ATP5PF and ATP5ME and ATP5PB) or (NSF and ATP5PD and ATP5ME and ATP5PB and ATP5MG and ATP5MF and ATP5PF and ATP5MC3) or (NSF and ATP5MF and ATP5PB and ATP5PD and ATP5MC1 and ATP5ME and ATP5MG and ATP5PF) or (ATP5MG and NSF and ATP5MC1 and ATP5PD and ATP5MF and ATP5PF and ATP5ME and ATP5PB) or (NSF and ATP5PD and ATP5ME and ATP5PB and ATP5MG and ATP5PF and ATP5MC3 and ATP5MF) or (NSF and ATP5MF and ATP5PD and ATP5ME and ATP5PB and ATP5MG and ATP5MC3 and ATP5PF) or (ATP5MG and ATP5MC2 and NSF and ATP5PD and ATP5MF and ATP5PB and ATP5PF and ATP5ME) or (NSF and ATP5PD and ATP5PF and ATP5ME and ATP5PB and ATP5MG and ATP5MC3 and ATP5MF) or (NSF and ATP5PF and ATP5PB and ATP5PD and ATP5ME and ATP5MG and ATP5MC2 and ATP5MF) or (ATP5MG and ATP5MC2 and NSF and ATP5PD and ATP5MF and ATP5PF and ATP5ME and ATP5PB) or (ATP5MC3 and NSF and ATP5PB and ATP5PD and ATP5ME and ATP5MG and ATP5MF and ATP5PF) or (ATP5MG and NSF and ATP5PD and ATP5PB and ATP5PF and ATP5MF and ATP5MC3 and ATP5ME) or (NSF and ATP5MF and ATP5PB and ATP5PD and ATP5ME and ATP5MG and ATP5MC2 and ATP5PF) or (NSF and ATP5PD and ATP5MC1 and ATP5ME and ATP5PB and ATP5MG and ATP5MF and ATP5PF) or (ATP5MC3 and ATP5MG and NSF and ATP5PD and ATP5MF and ATP5PB and ATP5PF and ATP5ME) or (ATP5MG and NSF and ATP5MC1 and ATP5MF and ATP5PD and ATP5PF and ATP5ME and ATP5PB) or (NSF and ATP5PB and ATP5PF and ATP5PD and ATP5MC1 and ATP5ME and ATP5MG and ATP5MF) or (NSF and ATP5MF and ATP5PB and ATP5PD and ATP5ME and ATP5MC3 and ATP5MG and ATP5PF) or (ATP5MG and ATP5MC2 and NSF and ATP5PD and ATP5MF and ATP5PB and ATP5PF and ATP5ME) or (ATP5MG and NSF and ATP5MC1 and ATP5PB and ATP5PD and ATP5MF and ATP5PF and ATP5ME) or (ATP5MG and NSF and ATP5PD and ATP5MC2 and ATP5PB and ATP5PF and ATP5MF and ATP5ME) or (ATP5MG and NSF and ATP5MC1 and ATP5PD and ATP5MF and ATP5PF and ATP5ME and ATP5PB) or (NSF and ATP5PD and ATP5ME and ATP5MC3 and ATP5PB and ATP5MG and ATP5MF and ATP5PF) or (ATP5MC2 and NSF and ATP5MF and ATP5PB and ATP5PD and ATP5ME and ATP5MG and ATP5PF) or (NSF and ATP5MF and ATP5PB and ATP5PD and ATP5ME and ATP5MG and ATP5MC3 and ATP5PF) or (ATP5MC3 and ATP5MG and NSF and ATP5PD and ATP5MF and ATP5PF and ATP5PB and ATP5ME) or (NSF and ATP5PB and ATP5PD and ATP5PF and ATP5ME and ATP5MG and ATP5MC3 and ATP5MF) or (ATP5MG and NSF and ATP5PD and ATP5PF and ATP5PB and ATP5MF and ATP5MC3 and ATP5ME) or (NSF and ATP5PB and ATP5PF and ATP5PD and ATP5ME and ATP5MC3 and ATP5MG and ATP5MF) or (NSF and ATP5PB and ATP5PD and ATP5ME and ATP5MC3 and ATP5MG and ATP5MF and ATP5PF) or (NSF and ATP5PF and ATP5PD and ATP5MC1 and ATP5ME and ATP5PB and ATP5MG and ATP5MF) or (ATP5MG and NSF and ATP5MC1 and ATP5PD and ATP5PB and ATP5PF and ATP5MF and ATP5ME) or (ATP5MG and NSF and ATP5PD and ATP5PB and ATP5PF and ATP5MF and ATP5MC1 and ATP5ME) or (ATP5MC3 and NSF and ATP5PB and ATP5PD and ATP5ME and ATP5MG and ATP5MF and ATP5PF) or (ATP5MG and NSF and ATP5PD and ATP5MF and ATP5PF and ATP5MC1 and ATP5ME and ATP5PB) or (ATP5MG and NSF and ATP5MC1 and ATP5PD and ATP5MF and ATP5PF and ATP5PB and ATP5ME) or (ATP5MG and NSF and ATP5PD and ATP5MF and ATP5PF and ATP5ME and ATP5MC3 and ATP5PB) or (ATP5MG and ATP5MC2 and NSF and ATP5PD and ATP5PB and ATP5PF and ATP5MF and ATP5ME) or (ATP5MG and ATP5MC2 and NSF and ATP5PD and ATP5PF and ATP5MF and ATP5PB and ATP5ME) or (ATP5MG and NSF and ATP5MC1 and ATP5PF and ATP5PB and ATP5PD and ATP5MF and ATP5ME) or (ATP5MG and NSF and ATP5MC1 and ATP5PD and ATP5PB and ATP5PF and ATP5MF and ATP5ME) or (ATP5MG and NSF and ATP5PD and ATP5MF and ATP5MC2 and ATP5PB and ATP5PF and ATP5ME) or (NSF and ATP5PB and ATP5PD and ATP5ME and ATP5MG and ATP5MF and ATP5PF and ATP5MC3) or (ATP5MG and NSF and ATP5MC1 and ATP5MF and ATP5PB and ATP5PD and ATP5PF and ATP5ME) or (ATP5MG and NSF and ATP5PD and ATP5PB and ATP5PF and ATP5MF and ATP5ME and ATP5MC3) or (ATP5MG and NSF and ATP5PD and ATP5MF and ATP5PF and ATP5PB and ATP5MC1 and ATP5ME) or (NSF and ATP5PB and ATP5PD and ATP5PF and ATP5ME and ATP5MG and ATP5MC2 and ATP5MF) or (ATP5MC3 and NSF and ATP5PB and ATP5PD and ATP5ME and ATP5MG and ATP5PF and ATP5MF) or (NSF and ATP5PD and ATP5ME and ATP5PB and ATP5MG and ATP5MC2 and ATP5MF and ATP5PF) or (ATP5MG and ATP5MC2 and NSF and ATP5PD and ATP5MF and ATP5PB and ATP5PF and ATP5ME) or (ATP5MC2 and NSF and ATP5MF and ATP5PD and ATP5ME and ATP5PB and ATP5MG and ATP5PF) or (ATP5MG and NSF and ATP5PD and ATP5MF and ATP5MC2 and ATP5PB and ATP5PF and ATP5ME) or (ATP5MG and NSF and ATP5PD and ATP5PB and ATP5MF and ATP5PF and ATP5MC1 and ATP5ME) or (ATP5MC3 and ATP5MG and NSF and ATP5PD and ATP5PB and ATP5MF and ATP5PF and ATP5ME) or (NSF and ATP5PF and ATP5PB and ATP5PD and ATP5ME and ATP5MG and ATP5MF and ATP5MC3) or (ATP5MC3 and NSF and ATP5PD and ATP5ME and ATP5PB and ATP5MG and ATP5MF and ATP5PF) or (ATP5MC2 and NSF and ATP5PB and ATP5PD and ATP5ME and ATP5MG and ATP5PF and ATP5MF) or (ATP5MG and NSF and ATP5PD and ATP5MF and ATP5PB and ATP5PF and ATP5MC1 and ATP5ME) or (NSF and ATP5PD and ATP5MC1 and ATP5ME and ATP5PB and ATP5MG and ATP5PF and ATP5MF) or (ATP5MC3 and NSF and ATP5MF and ATP5PB and ATP5PD and ATP5ME and ATP5MG and ATP5PF) or (ATP5MC2 and NSF and ATP5PB and ATP5PD and ATP5ME and ATP5MG and ATP5MF and ATP5PF) or (NSF and ATP5PB and ATP5PD and ATP5ME and ATP5MG and ATP5MF and ATP5PF and ATP5MC3) or (ATP5MG and NSF and ATP5PD and ATP5MF and ATP5PB and ATP5PF and ATP5ME and ATP5MC3) or (ATP5MC3 and NSF and ATP5PF and ATP5PD and ATP5ME and ATP5PB and ATP5MG and ATP5MF) or (ATP5MG and NSF and ATP5PD and ATP5PB and ATP5MF and ATP5PF and ATP5MC1 and ATP5ME) or (ATP5MG and NSF and ATP5PD and ATP5PF and ATP5MF and ATP5MC2 and ATP5PB and ATP5ME) or (ATP5MG and NSF and ATP5MC1 and ATP5PD and ATP5MF and ATP5PF and ATP5ME and ATP5PB) or (NSF and ATP5PB and ATP5PD and ATP5ME and ATP5MG and ATP5MC2 and ATP5MF and ATP5PF) or (NSF and ATP5MF and ATP5PF and ATP5PB and ATP5PD and ATP5MC1 and ATP5ME and ATP5MG) or (NSF and ATP5PF and ATP5PD and ATP5ME and ATP5PB and ATP5MG and ATP5MF and ATP5MC3) or (ATP5MC3 and NSF and ATP5MF and ATP5PB and ATP5PD and ATP5ME and ATP5MG and ATP5PF) or (ATP5MG and ATP5MC2 and NSF and ATP5PD and ATP5PF and ATP5MF and ATP5ME and ATP5PB) or (NSF and ATP5MF and ATP5PD and ATP5ME and ATP5PB and ATP5MG and ATP5PF and ATP5MC3) or (ATP5MG and NSF and ATP5PD and ATP5MF and ATP5PB and ATP5PF and ATP5MC3 and ATP5ME) or (ATP5MG and NSF and ATP5PD and ATP5MF and ATP5PB and ATP5PF and ATP5MC1 and ATP5ME) or (ATP5MG and ATP5MC2 and NSF and ATP5PD and ATP5PB and ATP5MF and ATP5PF and ATP5ME) or (ATP5MC3 and ATP5MG and NSF and ATP5PD and ATP5MF and ATP5PB and ATP5PF and ATP5ME) or (ATP5MG and NSF and ATP5PD and ATP5PF and ATP5MF and ATP5ME and ATP5MC3 and ATP5PB) or (ATP5MC2 and NSF and ATP5PD and ATP5PF and ATP5ME and ATP5PB and ATP5MG and ATP5MF) or (ATP5MC2 and NSF and ATP5MF and ATP5PB and ATP5PF and ATP5PD and ATP5ME and ATP5MG) or (ATP5MC3 and NSF and ATP5PD and ATP5ME and ATP5PB and ATP5MG and ATP5PF and ATP5MF) or (NSF and ATP5PF and ATP5PB and ATP5PD and ATP5ME and ATP5MC3 and ATP5MG and ATP5MF) or (NSF and ATP5PF and ATP5PD and ATP5ME and ATP5MC3 and ATP5PB and ATP5MG and ATP5MF) or (ATP5MG and NSF and ATP5PD and ATP5MF and ATP5MC3 and ATP5PF and ATP5ME and ATP5PB) or (ATP5MG and NSF and ATP5MC1 and ATP5PF and ATP5PD and ATP5MF and ATP5ME and ATP5PB) or (ATP5MG and NSF and ATP5PD and ATP5PB and ATP5MF and ATP5MC1 and ATP5PF and ATP5ME) or (ATP5MG and NSF and ATP5PD and ATP5PF and ATP5MF and ATP5ME and ATP5MC3 and ATP5PB) or (ATP5MC3 and ATP5MG and NSF and ATP5PD and ATP5MF and ATP5PB and ATP5PF and ATP5ME) or (ATP5MG and NSF and ATP5MC1 and ATP5PB and ATP5PD and ATP5MF and ATP5PF and ATP5ME) or (ATP5MG and NSF and ATP5PD and ATP5MF and ATP5PB and ATP5MC1 and ATP5PF and ATP5ME) or (NSF and ATP5MF and ATP5PD and ATP5ME and ATP5PB and ATP5MG and ATP5PF and ATP5MC3) or (NSF and ATP5PB and ATP5PD and ATP5ME and ATP5MG and ATP5MC3 and ATP5MF and ATP5PF) or (ATP5MG and ATP5MC2 and NSF and ATP5PD and ATP5MF and ATP5PF and ATP5ME and ATP5PB) or (ATP5MG and NSF and ATP5PD and ATP5PB and ATP5PF and ATP5MF and ATP5ME and ATP5MC3) or (ATP5MC3 and NSF and ATP5MF and ATP5PF and ATP5PD and ATP5ME and ATP5PB and ATP5MG) or (NSF and ATP5PB and ATP5PF and ATP5PD and ATP5ME and ATP5MG and ATP5MC3 and ATP5MF) or (ATP5MG and NSF and ATP5PD and ATP5MF and ATP5PF and ATP5MC3 and ATP5ME and ATP5PB) or (ATP5MC3 and ATP5MG and NSF and ATP5PD and ATP5PB and ATP5MF and ATP5PF and ATP5ME) or (ATP5MG and NSF and ATP5MC1 and ATP5PD and ATP5PF and ATP5MF and ATP5ME and ATP5PB) or (NSF and ATP5MF and ATP5PB and ATP5PD and ATP5ME and ATP5MG and ATP5MC3 and ATP5PF) or (ATP5MG and NSF and ATP5PD and ATP5PB and ATP5MF and ATP5MC3 and ATP5PF and ATP5ME) or (ATP5MG and NSF and ATP5PD and ATP5MF and ATP5PF and ATP5MC3 and ATP5ME and ATP5PB) or (ATP5MG and NSF and ATP5MC1 and ATP5PF and ATP5MF and ATP5PD and ATP5ME and ATP5PB) or (ATP5MC2 and NSF and ATP5PB and ATP5PD and ATP5ME and ATP5MG and ATP5MF and ATP5PF) or (ATP5MG and ATP5MC2 and NSF and ATP5PD and ATP5MF and ATP5PB and ATP5PF and ATP5ME) or (NSF and ATP5PB and ATP5PD and ATP5ME and ATP5MG and ATP5MC2 and ATP5MF and ATP5PF) or (NSF and ATP5PB and ATP5PD and ATP5ME and ATP5MC3 and ATP5MG and ATP5PF and ATP5MF) or (ATP5MG and NSF and ATP5PD and ATP5MF and ATP5PF and ATP5MC1 and ATP5ME and ATP5PB) or (ATP5MG and NSF and ATP5PD and ATP5MF and ATP5PF and ATP5ME and ATP5MC3 and ATP5PB) or (ATP5MG and NSF and ATP5PD and ATP5MF and ATP5MC2 and ATP5PB and ATP5PF and ATP5ME) or (NSF and ATP5PB and ATP5PD and ATP5ME and ATP5MC3 and ATP5MG and ATP5MF and ATP5PF) or (ATP5MG and NSF and ATP5PD and ATP5PB and ATP5PF and ATP5MF and ATP5ME and ATP5MC3) or (ATP5MG and NSF and ATP5MC1 and ATP5PD and ATP5MF and ATP5PB and ATP5PF and ATP5ME) or (ATP5MG and NSF and ATP5PD and ATP5MF and ATP5PF and ATP5ME and ATP5MC3 and ATP5PB) or (ATP5MG and NSF and ATP5PD and ATP5MF and ATP5PB and ATP5MC2 and ATP5PF and ATP5ME) or (NSF and ATP5PD and ATP5MC1 and ATP5ME and ATP5PB and ATP5MG and ATP5MF and ATP5PF) or (ATP5MG and ATP5MC2 and NSF and ATP5PD and ATP5PB and ATP5MF and ATP5PF and ATP5ME) or (ATP5MC3 and NSF and ATP5PB and ATP5PD and ATP5PF and ATP5ME and ATP5MG and ATP5MF) or (NSF and ATP5MF and ATP5PB and ATP5PD and ATP5ME and ATP5MC3 and ATP5MG and ATP5PF) or (NSF and ATP5PD and ATP5MC1 and ATP5ME and ATP5PB and ATP5MG and ATP5MF and ATP5PF) or (NSF and ATP5MF and ATP5PB and ATP5PD and ATP5MC1 and ATP5ME and ATP5MG and ATP5PF) or (ATP5MG and NSF and ATP5MC1 and ATP5PD and ATP5MF and ATP5PB and ATP5PF and ATP5ME) or (ATP5MG and NSF and ATP5MC1 and ATP5PD and ATP5PB and ATP5PF and ATP5MF and ATP5ME) or (ATP5MC3 and NSF and ATP5MF and ATP5PF and ATP5PB and ATP5PD and ATP5ME and ATP5MG) or (ATP5MG and NSF and ATP5PD and ATP5MF and ATP5PF and ATP5ME and ATP5MC3 and ATP5PB) or (ATP5MG and NSF and ATP5MC1 and ATP5PD and ATP5PB and ATP5MF and ATP5PF and ATP5ME) or (ATP5MG and NSF and ATP5PD and ATP5PB and ATP5MF and ATP5PF and ATP5MC1 and ATP5ME) or (ATP5MC3 and ATP5MG and NSF and ATP5PD and ATP5MF and ATP5PB and ATP5PF and ATP5ME) or (ATP5MG and NSF and ATP5PD and ATP5PB and ATP5MF and ATP5PF and ATP5ME and ATP5MC3) or (NSF and ATP5PB and ATP5PF and ATP5PD and ATP5ME and ATP5MG and ATP5MC2 and ATP5MF) or (ATP5MC3 and NSF and ATP5PB and ATP5PD and ATP5PF and ATP5ME and ATP5MG and ATP5MF) or (ATP5MC2 and NSF and ATP5MF and ATP5PF and ATP5PB and ATP5PD and ATP5ME and ATP5MG) or (ATP5MG and ATP5MC2 and NSF and ATP5PD and ATP5PF and ATP5MF and ATP5ME and ATP5PB) or (NSF and ATP5MF and ATP5PB and ATP5PD and ATP5ME and ATP5MC3 and ATP5MG and ATP5PF) or (ATP5MG and NSF and ATP5PD and ATP5PB and ATP5MF and ATP5PF and ATP5MC1 and ATP5ME) or (ATP5MC2 and NSF and ATP5PB and ATP5PD and ATP5ME and ATP5MG and ATP5PF and ATP5MF) or (ATP5MG and NSF and ATP5PD and ATP5MF and ATP5PB and ATP5PF and ATP5MC1 and ATP5ME) or (ATP5MG and NSF and ATP5MC1 and ATP5PD and ATP5MF and ATP5PB and ATP5PF and ATP5ME) or (ATP5MG and NSF and ATP5PD and ATP5MF and ATP5MC2 and ATP5PF and ATP5ME and ATP5PB) or (ATP5MC3 and NSF and ATP5PB and ATP5PD and ATP5ME and ATP5MG and ATP5PF and ATP5MF) or (ATP5MG and NSF and ATP5PD and ATP5MF and ATP5MC2 and ATP5PF and ATP5ME and ATP5PB) or (NSF and ATP5PB and ATP5PD and ATP5MC1 and ATP5ME and ATP5MG and ATP5MF and ATP5PF) or (ATP5MG and NSF and ATP5PD and ATP5MF and ATP5PB and ATP5PF and ATP5ME and ATP5MC3) or (ATP5MG and NSF and ATP5PD and ATP5MF and ATP5MC2 and ATP5PB and ATP5PF and ATP5ME) or (NSF and ATP5PD and ATP5PF and ATP5ME and ATP5PB and ATP5MG and ATP5MC2 and ATP5MF) or (ATP5MG and ATP5MC2 and NSF and ATP5PD and ATP5PB and ATP5PF and ATP5MF and ATP5ME) or (ATP5MG and NSF and ATP5PD and ATP5PB and ATP5PF and ATP5MF and ATP5ME and ATP5MC3) or (ATP5MG and NSF and ATP5PD and ATP5MF and ATP5MC3 and ATP5PF and ATP5ME and ATP5PB) or (ATP5MG and ATP5MC2 and NSF and ATP5PD and ATP5PF and ATP5PB and ATP5MF and ATP5ME) or (NSF and ATP5PB and ATP5PD and ATP5ME and ATP5MG and ATP5PF and ATP5MC3 and ATP5MF) or (ATP5MG and NSF and ATP5PD and ATP5PF and ATP5MF and ATP5PB and ATP5ME and ATP5MC3) or (NSF and ATP5PD and ATP5ME and ATP5PB and ATP5MG and ATP5MC3 and ATP5MF and ATP5PF) or (NSF and ATP5PD and ATP5MC1 and ATP5ME and ATP5PB and ATP5MG and ATP5PF and ATP5MF) or (ATP5MG and NSF and ATP5PD and ATP5PB and ATP5PF and ATP5MF and ATP5ME and ATP5MC3) or (ATP5MG and NSF and ATP5PD and ATP5PB and ATP5MC2 and ATP5PF and ATP5MF and ATP5ME) or (ATP5MC3 and NSF and ATP5PD and ATP5ME and ATP5PB and ATP5MG and ATP5MF and ATP5PF) or (ATP5MG and NSF and ATP5MC1 and ATP5PB and ATP5PD and ATP5PF and ATP5MF and ATP5ME) or (ATP5MC2 and NSF and ATP5PF and ATP5PB and ATP5PD and ATP5ME and ATP5MG and ATP5MF) or (ATP5MG and NSF and ATP5PD and ATP5PF and ATP5MF and ATP5MC3 and ATP5ME and ATP5PB) or (NSF and ATP5PB and ATP5PD and ATP5MC1 and ATP5ME and ATP5MG and ATP5PF and ATP5MF) or (ATP5MC3 and NSF and ATP5MF and ATP5PB and ATP5PF and ATP5PD and ATP5ME and ATP5MG) or (ATP5MG and NSF and ATP5PD and ATP5PB and ATP5PF and ATP5MF and ATP5MC3 and ATP5ME) or (ATP5MG and NSF and ATP5MC1 and ATP5PD and ATP5MF and ATP5PF and ATP5ME and ATP5PB) or (NSF and ATP5MF and ATP5PB and ATP5PD and ATP5ME and ATP5MG and ATP5MC2 and ATP5PF) or (ATP5MG and NSF and ATP5PD and ATP5PB and ATP5MF and ATP5MC2 and ATP5PF and ATP5ME) or (ATP5MG and NSF and ATP5PD and ATP5MF and ATP5PB and ATP5PF and ATP5MC1 and ATP5ME) or (ATP5MG and ATP5MC2 and NSF and ATP5PD and ATP5MF and ATP5PF and ATP5ME and ATP5PB) or (ATP5MG and NSF and ATP5MC1 and ATP5MF and ATP5PD and ATP5PF and ATP5ME and ATP5PB) or (NSF and ATP5PF and ATP5PD and ATP5ME and ATP5PB and ATP5MG and ATP5MC2 and ATP5MF) or (ATP5MG and NSF and ATP5PD and ATP5MF and ATP5MC2 and ATP5PB and ATP5PF and ATP5ME) or (ATP5MC3 and ATP5MG and NSF and ATP5PD and ATP5PB and ATP5PF and ATP5MF and ATP5ME) or (ATP5MG and NSF and ATP5MC1 and ATP5PB and ATP5PF and ATP5PD and ATP5MF and ATP5ME) or (ATP5MG and NSF and ATP5PD and ATP5MF and ATP5MC1 and ATP5PF and ATP5ME and ATP5PB) or (ATP5MC3 and ATP5MG and NSF and ATP5PD and ATP5MF and ATP5PF and ATP5ME and ATP5PB) or (NSF and ATP5PB and ATP5PD and ATP5ME and ATP5MG and ATP5MC2 and ATP5MF and ATP5PF) or (ATP5MC3 and ATP5MG and NSF and ATP5PD and ATP5PF and ATP5MF and ATP5ME and ATP5PB) or (ATP5MG and NSF and ATP5PD and ATP5MF and ATP5MC3 and ATP5PF and ATP5ME and ATP5PB) or (ATP5MG and NSF and ATP5PD and ATP5PB and ATP5MF and ATP5MC3 and ATP5PF and ATP5ME) or (ATP5MG and NSF and ATP5PD and ATP5PF and ATP5MF and ATP5ME and ATP5MC3 and ATP5PB) or (ATP5MG and NSF and ATP5PD and ATP5MF and ATP5PB and ATP5PF and ATP5ME and ATP5MC3) or (NSF and ATP5PB and ATP5PD and ATP5ME and ATP5MG and ATP5MF and ATP5PF and ATP5MC3) or (NSF and ATP5MF and ATP5PB and ATP5PD and ATP5PF and ATP5ME and ATP5MG and ATP5MC2) or (ATP5MG and NSF and ATP5MC1 and ATP5PD and ATP5MF and ATP5PF and ATP5ME and ATP5PB) or (NSF and ATP5PB and ATP5PD and ATP5PF and ATP5MC1 and ATP5ME and ATP5MG and ATP5MF) or (ATP5MG and NSF and ATP5MC1 and ATP5PD and ATP5PB and ATP5MF and ATP5PF and ATP5ME) or (ATP5MG and NSF and ATP5PD and ATP5MF and ATP5PF and ATP5MC2 and ATP5ME and ATP5PB) or (ATP5MG and NSF and ATP5MC1 and ATP5PD and ATP5PB and ATP5MF and ATP5PF and ATP5ME) or (NSF and ATP5PB and ATP5PD and ATP5PF and ATP5ME and ATP5MC3 and ATP5MG and ATP5MF) or (NSF and ATP5PD and ATP5ME and ATP5MC3 and ATP5PB and ATP5MG and ATP5MF and ATP5PF) or (ATP5MG and NSF and ATP5MC1 and ATP5PD and ATP5MF and ATP5PF and ATP5ME and ATP5PB) or (NSF and ATP5PB and ATP5PF and ATP5PD and ATP5ME and ATP5MG and ATP5MF and ATP5MC3) or (ATP5MG and NSF and ATP5PD and ATP5MC2 and ATP5PB and ATP5MF and ATP5PF and ATP5ME) or (NSF and ATP5PD and ATP5ME and ATP5MC3 and ATP5PB and ATP5MG and ATP5PF and ATP5MF) or (ATP5MG and NSF and ATP5PD and ATP5MF and ATP5PB and ATP5MC3 and ATP5PF and ATP5ME) or (ATP5MC3 and ATP5MG and NSF and ATP5PD and ATP5MF and ATP5PB and ATP5PF and ATP5ME) or (ATP5MG and NSF and ATP5PD and ATP5PB and ATP5MF and ATP5MC3 and ATP5PF and ATP5ME) or (ATP5MC2 and NSF and ATP5MF and ATP5PD and ATP5PF and ATP5ME and ATP5PB and ATP5MG) or (ATP5MG and NSF and ATP5PD and ATP5MF and ATP5PB and ATP5MC3 and ATP5PF and ATP5ME) or (NSF and ATP5PB and ATP5PD and ATP5ME and ATP5MC3 and ATP5MG and ATP5MF and ATP5PF) or (ATP5MC3 and ATP5MG and NSF and ATP5PD and ATP5MF and ATP5PB and ATP5PF and ATP5ME) or (ATP5MG and NSF and ATP5PD and ATP5MF and ATP5PF and ATP5MC1 and ATP5ME and ATP5PB) or (ATP5MG and NSF and ATP5PD and ATP5MF and ATP5PB and ATP5PF and ATP5MC1 and ATP5ME) or (NSF and ATP5PB and ATP5PD and ATP5MC1 and ATP5ME and ATP5MG and ATP5PF and ATP5MF) or (ATP5MG and NSF and ATP5PD and ATP5MF and ATP5PB and ATP5PF and ATP5MC1 and ATP5ME) or (ATP5MG and ATP5MC2 and NSF and ATP5PD and ATP5MF and ATP5PF and ATP5ME and ATP5PB) or (ATP5MG and NSF and ATP5PD and ATP5MF and ATP5MC3 and ATP5PF and ATP5ME and ATP5PB) or (ATP5MG and NSF and ATP5PD and ATP5MF and ATP5PB and ATP5MC2 and ATP5PF and ATP5ME) or (ATP5MG and NSF and ATP5PD and ATP5MF and ATP5MC2 and ATP5PF and ATP5ME and ATP5PB) or (ATP5MG and NSF and ATP5PD and ATP5PB and ATP5PF and ATP5MF and ATP5MC3 and ATP5ME) or (ATP5MG and ATP5MC2 and NSF and ATP5PD and ATP5PB and ATP5PF and ATP5MF and ATP5ME) or (ATP5MC3 and ATP5MG and NSF and ATP5PD and ATP5MF and ATP5PB and ATP5PF and ATP5ME) or (ATP5MC3 and NSF and ATP5PF and ATP5PB and ATP5PD and ATP5ME and ATP5MG and ATP5MF) or (NSF and ATP5PD and ATP5ME and ATP5MC3 and ATP5PB and ATP5MG and ATP5MF and ATP5PF) or (ATP5MC2 and NSF and ATP5PB and ATP5PF and ATP5PD and ATP5ME and ATP5MG and ATP5MF) or (ATP5MG and NSF and ATP5MC1 and ATP5MF and ATP5PD and ATP5PF and ATP5ME and ATP5PB) or (ATP5MC3 and NSF and ATP5MF and ATP5PB and ATP5PD and ATP5ME and ATP5MG and ATP5PF) or (NSF and ATP5MF and ATP5PB and ATP5PD and ATP5ME and ATP5MG and ATP5MC2 and ATP5PF) or (ATP5MG and NSF and ATP5MC1 and ATP5MF and ATP5PB and ATP5PD and ATP5PF and ATP5ME) or (ATP5MG and NSF and ATP5MC1 and ATP5MF and ATP5PB and ATP5PD and ATP5PF and ATP5ME) or (ATP5MG and NSF and ATP5MC1 and ATP5PD and ATP5MF and ATP5PB and ATP5PF and ATP5ME) or (ATP5MC3 and NSF and ATP5MF and ATP5PD and ATP5ME and ATP5PB and ATP5MG and ATP5PF) or (ATP5MC2 and NSF and ATP5PB and ATP5PF and ATP5PD and ATP5ME and ATP5MG and ATP5MF) or (ATP5MC3 and NSF and ATP5PB and ATP5PD and ATP5ME and ATP5MG and ATP5MF and ATP5PF) or (NSF and ATP5PD and ATP5MC1 and ATP5ME and ATP5PB and ATP5MG and ATP5MF and ATP5PF) or (ATP5MG and NSF and ATP5MC1 and ATP5PB and ATP5PD and ATP5MF and ATP5PF and ATP5ME) or (NSF and ATP5PB and ATP5PD and ATP5ME and ATP5MG and ATP5MC2 and ATP5PF and ATP5MF) or (NSF and ATP5PD and ATP5ME and ATP5MC3 and ATP5PB and ATP5MG and ATP5PF and ATP5MF) or (ATP5MC2 and NSF and ATP5PB and ATP5PD and ATP5ME and ATP5MG and ATP5MF and ATP5PF) or (NSF and ATP5MF and ATP5PF and ATP5PB and ATP5PD and ATP5ME and ATP5MG and ATP5MC2) or (NSF and ATP5PB and ATP5PD and ATP5MC1 and ATP5ME and ATP5MG and ATP5MF and ATP5PF) or (NSF and ATP5PB and ATP5PD and ATP5ME and ATP5MG and ATP5MF and ATP5PF and ATP5MC3) or (NSF and ATP5PF and ATP5PD and ATP5MC1 and ATP5ME and ATP5PB and ATP5MG and ATP5MF) or (ATP5MG and NSF and ATP5MC1 and ATP5PD and ATP5PF and ATP5MF and ATP5ME and ATP5PB) or (ATP5MG and NSF and ATP5PD and ATP5MF and ATP5PB and ATP5MC3 and ATP5PF and ATP5ME) or (ATP5MG and NSF and ATP5MC1 and ATP5PD and ATP5PF and ATP5PB and ATP5MF and ATP5ME) or (ATP5MG and NSF and ATP5PD and ATP5MF and ATP5PB and ATP5MC2 and ATP5PF and ATP5ME) or (ATP5MC2 and NSF and ATP5PB and ATP5PD and ATP5PF and ATP5ME and ATP5MG and ATP5MF) or (ATP5MG and NSF and ATP5MC1 and ATP5MF and ATP5PD and ATP5PF and ATP5ME and ATP5PB) or (ATP5MC3 and ATP5MG and NSF and ATP5PD and ATP5PB and ATP5PF and ATP5MF and ATP5ME) or (ATP5MG and NSF and ATP5PD and ATP5PB and ATP5PF and ATP5MF and ATP5MC1 and ATP5ME) or (ATP5MC3 and ATP5MG and NSF and ATP5PD and ATP5PB and ATP5MF and ATP5PF and ATP5ME) or (ATP5MC2 and NSF and ATP5PD and ATP5ME and ATP5PB and ATP5MG and ATP5MF and ATP5PF) or (ATP5MG and NSF and ATP5PD and ATP5PF and ATP5MF and ATP5MC1 and ATP5ME and ATP5PB) or (NSF and ATP5PD and ATP5ME and ATP5PB and ATP5MG and ATP5MF and ATP5PF and ATP5MC3) or (ATP5MG and NSF and ATP5PD and ATP5MF and ATP5PF and ATP5ME and ATP5MC3 and ATP5PB) or (ATP5MG and ATP5MC2 and NSF and ATP5PD and ATP5MF and ATP5PB and ATP5PF and ATP5ME) or (ATP5MC3 and ATP5MG and NSF and ATP5PD and ATP5MF and ATP5PF and ATP5ME and ATP5PB) or (NSF and ATP5PB and ATP5PD and ATP5PF and ATP5MC1 and ATP5ME and ATP5MG and ATP5MF) or (ATP5MG and NSF and ATP5PD and ATP5PB and ATP5MF and ATP5PF and ATP5MC3 and ATP5ME) or (ATP5MG and NSF and ATP5MC1 and ATP5PD and ATP5PB and ATP5MF and ATP5PF and ATP5ME) or (ATP5MG and ATP5MC2 and NSF and ATP5PD and ATP5MF and ATP5PB and ATP5PF and ATP5ME) or (ATP5MG and NSF and ATP5PD and ATP5MF and ATP5PB and ATP5MC2 and ATP5PF and ATP5ME) or (NSF and ATP5MF and ATP5PB and ATP5PF and ATP5PD and ATP5MC1 and ATP5ME and ATP5MG) or (ATP5MG and NSF and ATP5MC1 and ATP5PB and ATP5PD and ATP5PF and ATP5MF and ATP5ME) or (ATP5MG and NSF and ATP5PD and ATP5PB and ATP5MF and ATP5PF and ATP5ME and ATP5MC3) or (ATP5MC3 and ATP5MG and NSF and ATP5PD and ATP5PB and ATP5MF and ATP5PF and ATP5ME) or (ATP5MG and NSF and ATP5PD and ATP5MC2 and ATP5PF and ATP5MF and ATP5ME and ATP5PB) or (ATP5MG and NSF and ATP5MC1 and ATP5MF and ATP5PB and ATP5PD and ATP5PF and ATP5ME) or (ATP5MG and NSF and ATP5MC1 and ATP5MF and ATP5PB and ATP5PD and ATP5PF and ATP5ME) or (ATP5MG and NSF and ATP5PD and ATP5MF and ATP5MC2 and ATP5PF and ATP5ME and ATP5PB) or (ATP5MG and NSF and ATP5PD and ATP5MF and ATP5PB and ATP5PF and ATP5ME and ATP5MC3) or (ATP5MC3 and ATP5MG and NSF and ATP5PD and ATP5MF and ATP5PF and ATP5ME and ATP5PB) or (ATP5MC2 and NSF and ATP5PB and ATP5PD and ATP5ME and ATP5MG and ATP5PF and ATP5MF) or (NSF and ATP5MF and ATP5PB and ATP5PD and ATP5PF and ATP5MC1 and ATP5ME and ATP5MG) or (NSF and ATP5MF and ATP5PD and ATP5PF and ATP5ME and ATP5PB and ATP5MG and ATP5MC3) or (ATP5MG and NSF and ATP5PD and ATP5MF and ATP5PB and ATP5PF and ATP5ME and ATP5MC3) or (ATP5MG and NSF and ATP5PD and ATP5PB and ATP5MF and ATP5MC2 and ATP5PF and ATP5ME) or (ATP5MG and NSF and ATP5PD and ATP5MF and ATP5PF and ATP5MC1 and ATP5ME and ATP5PB) or (ATP5MG and NSF and ATP5PD and ATP5MF and ATP5PB and ATP5MC3 and ATP5PF and ATP5ME) or (ATP5MC3 and ATP5MG and NSF and ATP5PD and ATP5PF and ATP5MF and ATP5ME and ATP5PB) or (ATP5MC3 and ATP5MG and NSF and ATP5PD and ATP5MF and ATP5PB and ATP5PF and ATP5ME) or (ATP5MG and ATP5MC2 and NSF and ATP5PD and ATP5MF and ATP5PF and ATP5ME and ATP5PB) or (ATP5MC3 and NSF and ATP5PB and ATP5PD and ATP5PF and ATP5ME and ATP5MG and ATP5MF) or (ATP5MC3 and NSF and ATP5PB and ATP5PD and ATP5ME and ATP5MG and ATP5MF and ATP5PF) or (NSF and ATP5MF and ATP5PB and ATP5PD and ATP5ME and ATP5MG and ATP5MC2 and ATP5PF) or (NSF and ATP5PB and ATP5PD and ATP5PF and ATP5ME and ATP5MC3 and ATP5MG and ATP5MF) or (ATP5MG and NSF and ATP5PD and ATP5MF and ATP5PB and ATP5PF and ATP5ME and ATP5MC3) or (ATP5MG and ATP5MC2 and NSF and ATP5PD and ATP5MF and ATP5PF and ATP5ME and ATP5PB) or (ATP5MG and NSF and ATP5PD and ATP5PB and ATP5MF and ATP5PF and ATP5ME and ATP5MC3) or (NSF and ATP5MF and ATP5PB and ATP5PD and ATP5PF and ATP5MC1 and ATP5ME and ATP5MG) or (ATP5MC2 and NSF and ATP5PB and ATP5PD and ATP5PF and ATP5ME and ATP5MG and ATP5MF) or (ATP5MG and NSF and ATP5PD and ATP5MC2 and ATP5PF and ATP5MF and ATP5ME and ATP5PB) or (ATP5MG and NSF and ATP5MC1 and ATP5PD and ATP5PB and ATP5MF and ATP5PF and ATP5ME) or (ATP5MG and ATP5MC2 and NSF and ATP5PD and ATP5PB and ATP5MF and ATP5PF and ATP5ME) or (NSF and ATP5MF and ATP5PB and ATP5PD and ATP5ME and ATP5MG and ATP5MC2 and ATP5PF) or (ATP5MC3 and NSF and ATP5PF and ATP5PD and ATP5ME and ATP5PB and ATP5MG and ATP5MF) or (ATP5MG and NSF and ATP5MC1 and ATP5PB and ATP5PD and ATP5PF and ATP5MF and ATP5ME) or (ATP5MG and NSF and ATP5MC1 and ATP5PD and ATP5MF and ATP5PB and ATP5PF and ATP5ME) or (ATP5MG and NSF and ATP5MC1 and ATP5PB and ATP5MF and ATP5PD and ATP5PF and ATP5ME) or (ATP5MG and NSF and ATP5PD and ATP5PB and ATP5PF and ATP5MF and ATP5MC1 and ATP5ME) or (ATP5MG and NSF and ATP5PD and ATP5MF and ATP5PB and ATP5PF and ATP5ME and ATP5MC3) or (ATP5MC2 and NSF and ATP5MF and ATP5PB and ATP5PD and ATP5PF and ATP5ME and ATP5MG) or (NSF and ATP5PF and ATP5PD and ATP5ME and ATP5PB and ATP5MG and ATP5MC2 and ATP5MF) or (ATP5MG and NSF and ATP5MC1 and ATP5MF and ATP5PD and ATP5PF and ATP5ME and ATP5PB) or (ATP5MG and NSF and ATP5PD and ATP5PB and ATP5MC2 and ATP5MF and ATP5PF and ATP5ME) or (ATP5MC3 and ATP5MG and NSF and ATP5PD and ATP5MF and ATP5PB and ATP5PF and ATP5ME) or (NSF and ATP5PD and ATP5ME and ATP5PB and ATP5MG and ATP5MF and ATP5MC3 and ATP5PF) or (ATP5MG and ATP5MC2 and NSF and ATP5PD and ATP5MF and ATP5PF and ATP5ME and ATP5PB) or (ATP5MC2 and NSF and ATP5PB and ATP5PD and ATP5ME and ATP5MG and ATP5MF and ATP5PF) or (NSF and ATP5MF and ATP5PB and ATP5PD and ATP5PF and ATP5ME and ATP5MG and ATP5MC3) or (ATP5MG and NSF and ATP5PD and ATP5PB and ATP5MF and ATP5MC3 and ATP5PF and ATP5ME) or (ATP5MC2 and NSF and ATP5PB and ATP5PD and ATP5ME and ATP5MG and ATP5MF and ATP5PF) or (NSF and ATP5PF and ATP5PD and ATP5ME and ATP5MC3 and ATP5PB and ATP5MG and ATP5MF) or (ATP5MC2 and NSF and ATP5MF and ATP5PF and ATP5PD and ATP5ME and ATP5PB and ATP5MG) or (NSF and ATP5PB and ATP5PD and ATP5ME and ATP5MG and ATP5MC2 and ATP5PF and ATP5MF) or (ATP5MG and NSF and ATP5MC1 and ATP5PD and ATP5PF and ATP5MF and ATP5ME and ATP5PB) or (ATP5MC2 and NSF and ATP5PD and ATP5ME and ATP5PB and ATP5MG and ATP5MF and ATP5PF) or (NSF and ATP5PB and ATP5PD and ATP5PF and ATP5ME and ATP5MG and ATP5MC3 and ATP5MF) or (NSF and ATP5MF and ATP5PB and ATP5PF and ATP5PD and ATP5ME and ATP5MG and ATP5MC2) or (NSF and ATP5MF and ATP5PD and ATP5PF and ATP5ME and ATP5PB and ATP5MG and ATP5MC2) or (NSF and ATP5PD and ATP5PF and ATP5MC1 and ATP5ME and ATP5PB and ATP5MG and ATP5MF) or (ATP5MC3 and ATP5MG and NSF and ATP5PD and ATP5MF and ATP5PB and ATP5PF